Nicotinate and nicotinamide metabolism in Bifidobacterium breve
Subsystem of 1685.10 (emmamglass/ProbioticsAndWomensHealth), a genome-scale metabolic model of Bifidobacterium breve. It holds 15 reactions and 18 genes.
The model file names no subsystems; reactions are grouped by the subsystem or pathway that their identifiers have in BiGG, VMH, KEGG or MetaCyc, so a group may be only a fragment of its pathway.
Gene identifiers with a prefix, such as bbrv:B689b_0459, appear to be sequence matches in KEGG and can belong to other species.

1. NAD diphosphatase (rxn38181_c), EC 3.6.1.22, 3.6.1.9
   H2O + NAD -> AMP + 2 H+ + Nicotinamide ribonucleotide  (cytosol)
   Genes: bbrv:B689b_0459

2. Atp:Nicotinamide-Nucleotide Adenylyltransferase, Nucleus (rxn35311_c), EC 2.7.7.1, 2.7.7.18
   Nicotinamide ribonucleotide + ATP <-> NAD + PPi  (cytosol)
   Genes: bbv:HMPREF9228_1142 or mul:MUL_3692

3. Nicotinamide ribonucleotide phosphohydrolase (rxn30860_c), EC 3.1.3.5
   H2O + Nicotinamide ribonucleotide <-> N-Ribosylnicotinamide + Phosphate  (cytosol)
   Genes: bih:BIP78_1623 or bln:Blon_2163

4. N-ribosylnicotinamide ribohydrolase (rxn15165_c), EC 3.2.2.-, 3.2.2.1
   H2O + N-Ribosylnicotinamide -> Nicotinamide + beta-D-Ribofuranose + H+  (cytosol)
   Genes: bast:BAST_1644 or bbrv:B689b_0374

5. Nicotinamidase (rxn38280_c), EC 3.5.1.19, 3.5.1.4
   H2O + Nicotinamide <-> NH3 + Niacin  (cytosol)
   Genes: bbru:Bbr_0877

6. Nicotinate Phosphoribosyltransferase (rxn31946_c), EC 2.4.2.11
   Nicotinate ribonucleotide + PPi <-> Niacin + PRPP  (cytosol)
   Genes: aaxa:NCTC10138_01451 or bbrv:B689b_0397

7. Nicotinamide-D-ribonucleotide amidohydrolase (rxn01669_c), EC 3.5.1.42
   H2O + Nicotinamide ribonucleotide <-> NH3 + Nicotinate ribonucleotide  (cytosol)
   Genes: bbrj:B7017_1155

8. Atp:Nicotinamide-Nucleotide Adenylyltransferase, Nucleus (rxn35310_c), EC 2.7.7.1, 2.7.7.18
   ATP + Nicotinate ribonucleotide -> Deamido-NAD + PPi  (cytosol)
   Genes: bbv:HMPREF9228_1142 or mul:MUL_3692

9. Deamino-NAD+ nucleotidohydrolase (rxn02154_c), EC 3.6.1.22, 3.6.1.9
   H2O + Deamido-NAD <-> AMP + 2 H+ + Nicotinate ribonucleotide  (cytosol)
   Genes: bbrv:B689b_0459

10. Nicotinate D-ribonucleotide phosphohydrolase (rxn02400_c), EC 3.1.3.5
   H2O + Nicotinate ribonucleotide -> Nicotinate D-ribonucleoside + Phosphate  (cytosol)
   Genes: bih:BIP78_1623 or bln:Blon_2163

11. Nad(+) Synthase (Glutamine-Hydrolysing) (rxn33083_c), EC 6.3.5.1
   H2O + ATP + L-Glutamine + Deamido-NAD -> NAD + PPi + AMP + L-Glutamate + 2 H+  (cytosol)
   Genes: bbv:HMPREF9228_1067

12. Nad(P)(+) Transhydrogenase (B-Specific) (rxn32580_c), EC 1.6.1.1, 1.6.1.2, 1.6.1.3
   NAD + NADPH <-> NADH + NADP  (cytosol)
   Genes: bbru:Bbr_0922 or bbru:Bbr_0923 or bbv:HMPREF9228_0938

13. Rxnbwi-19.X (rxn38696_c), EC 2.7.1.23
   ATP + NAD <-> NADP + ADP + H+  (cytosol)
   Genes: bbrn:B2258_0676

14. L-Aspartate Oxidase (rxn20003_c), EC 1.4.3.16
   O2 + L-Aspartate -> H2O2 + Iminoaspartate  (cytosol)
   Genes: blf:BLIF_1265

15. Quinolinate Synthase (rxn20661_c), EC 2.5.1.72
   Glycerone-phosphate + Iminoaspartate -> 2 H2O + Phosphate + H+ + Quinolinate  (cytosol)
   Genes: blf:BLIF_1266